Xenobiotics metabolism in Enterococcus faecalis M7
Subsystem of AGORA2 Enterococcus faecalis M7, a genome-scale metabolic model of Enterococcus faecalis M7, version 2.01. It holds 33 reactions and 28 genes.

1. 5-Amino-4-imidazole carboxylate synthase (AIZLCS)
   5-Aminoimidazole + CO2 ⇌ 4-Amino-5-imidazolecarboxylic acid + H+  (cytosol)
   Genes: WP_002413445.1

2. alcophosphamide:NAD+ oxidoreductase (APOR)
   Aldophosphamide + H+ + NADH ⇌ Alcophosphamide + NAD+  (cytosol)
   Genes: WP_002382342.1 or EFM7_RS08435 or WP_002413867.1 or EFM7_RS05640 or EFM7_RS12660 or WP_002359028.1

3. 2-carboxybenzaldehyde dehydrogenase (CBZALDDH)
   H2O + NAD+ + o-Formylbenzoic acid ⇌ 2 H+ + NADH + Phthalate  (cytosol)
   Genes: WP_002381968.1 or EFM7_RS12115

4. 3-Carboxy-2-hydroxymuconate semialdehyde decarboxylase (CHMSADC)
   2-Hydroxymuconate semialdehyde + CO2 ⇌ 3-Carboxy-2-hydroxymuconate semialdehyde + H+  (cytosol)
   Genes: WP_002413445.1

5. cyclic-imide amidohydrolase (decyclicizing) (CIAH)
   H2O + 2,5-Pyrroledione ⇌ H+ + Maleamate  (cytosol)
   Genes: WP_002413279.1 or EFM7_RS04365

6. Bis(4-chlorophenyl)methane carboxylase (CLPMC)
   Bis(4-chlorophenyl)methane + CO2 ⇌ Bis(4-chlorophenyl)acetate + H+  (cytosol)
   Genes: WP_002413445.1

7. cis-3-Chloro-2-propene-1-ol:NAD+ oxidoreductase (CLPOR)
   cis-3-Chloro-2-propene-1-ol + NAD+ ⇌ cis-3-Chloroallyl aldehyde + H+ + NADH  (cytosol)
   Genes: WP_002413867.1 or WP_002382342.1 or EFM7_RS08435 or EFM7_RS12660 or WP_002359028.1 or EFM7_RS05640

8. Cyromazine hydrolase (CMZNH)
   Cyclopropylmelamine + H2O + H+ ⇌ N-Cyclopropylammeline + Ammonium  (cytosol)
   Genes: EFM7_RS11660

9. N-Cyclopropylammeline Hydrolase (CPAMLNH)
   N-Cyclopropylammeline + H2O + H+ ⇌ N-Cyclopropylammelide + Ammonium  (cytosol)
   Genes: EFM7_RS11660

10. N-Cyclopropylammelide Hydrolase (CPALDH)
   N-Cyclopropylammelide + H2O + H+ ⇌ Cyanuric acid + Cyclopropylamine  (cytosol)
   Genes: EFM7_RS11660

11. Dichloromethane chloride-lyase (chloride-hydrolysing) (DCMTHCL)
   Dichloromethane + H2O ⇌ 2 Hydrochloric Acid + formaldehyde  (cytosol)
   Genes: EFM7_RS04775

12. formaldehyde:NAD+ oxidoreductase (mycothiol-formylating) (FALDOR)
   formaldehyde + Mycothiol + NAD+ ⇌ H+ + NADH + S-Formylmycothiol  (cytosol)
   Genes: WP_002381968.1 or EFM7_RS12115

13. 5-deoxy-5-fluorocytidine aminohydrolase (DOFCAH)
   5-Deoxy-5-fluorocytidine + H2O + H+ ⇌ 5-Deoxy-5-fluorouridine + Ammonium  (cytosol)
   Genes: EFM7_RS07090

14. N-Formimino-L-aspartate hydroxylase (FASPH)
   N-Formimino-L-aspartate ⇌ H2O + Imidazolone acetate  (cytosol)
   Genes: EFM7_RS15490

15. N-Formimino-L-aspartate iminohydrolase (FASPIH)
   H2O + N-Formimino-L-aspartate ⇌ N-Formyl-L-aspartate + Ammonium  (cytosol)
   Genes: EFM7_RS15555

16. 5-fluorouridine monophosphate:diphosphate phospho-alpha-D-ribosyl-transferase (FUMNPRT)
   5-Fluorouracil + H+ + 5-Phospho-alpha-D-ribose 1-diphosphate ⇌ 5-Fluorouridine monophosphate + Diphosphate  (cytosol)
   Genes: WP_002385863.1 or EFM7_RS08245

17. 2-Hydroxy-cyclohexan-1-one amidohydrolase (HCHAH)
   epsilon-Caprolactam + H2O ⇌ 6-Aminohexanoate  (cytosol)
   Genes: EFM7_RS15490

18. 2-Hydroxyisophthalate Decarboxylase (HIPDC)
   H+ + 2-Hydroxy-1,3-benzenedicarboxylic acid ⇌ CO2 + Salicylic acid, o-Hydroxybenzoic acid  (cytosol)
   Genes: WP_002413445.1

19. 1, 2-Dihydronaphthalene-1, 2-Diol Dehydrogenase (HMR_7005), EC 1.3.1.20
   1,2-Dihydronaphthalene-1,2-Diol + NADP+ → Naphthalene-1,2-Diol + H+ + NADPH  (cytosol)
   Genes: WP_002413604.1

20. Trichloroethanol:NAD+ Oxidoreductase (HMR_7038), EC 1.1.1.1
   Chloral Hydrate + H+ + NADH → Trichloroethanol + H2O + NAD+  (cytosol)
   Genes: WP_002413867.1 or EFM7_RS08435 or WP_002382342.1 or EFM7_RS12660 or WP_002359028.1 or EFM7_RS05640

21. 4-Hydroxymethylsalicylaldehyde: NAD+ Oxidoreductase (HMSALDOR)
   2-Hydroxy-4-hydroxymethyl-benzaldehyde + H2O + NAD+ ⇌ 4-Hydroxymethylsalicylate + 2 H+ + NADH  (cytosol)
   Genes: EFM7_RS12115 or WP_002381968.1

22. 1-Hydroxy-2-naphthaldehyde: NAD+ Oxidoreductase (HNALDOR)
   1-Hydroxy-2-naphthaldehyde + H2O + NAD+ ⇌ 1-Hydroxy-2-naphthoate + 2 H+ + NADH  (cytosol)
   Genes: EFM7_RS12115 or WP_002381968.1

23. 4-hydroxy-5-phenyltetrahydro-1,3-oxazin-2-one:NAD+ oxidoreductase (HPTHOOR)
   4-Hydroxy-5-phenyltetrahydro-1,3-oxazin-2-one + NAD+ ⇌ 5-Phenyl-1,3-oxazinane-2,4-dione + H+ + NADH  (cytosol)
   Genes: EFM7_RS05640 or EFM7_RS12660 or WP_002359028.1 or WP_002382342.1 or EFM7_RS08435 or WP_002413867.1

24. ATP:5-methyldeoxycytidine-5-phosphate phosphotransferase (MDOCPPT)
   ATP + Deoxy-5-methylcytidylate ⇌ 5-Methyldeoxycytidine diphosphate + ADP  (cytosol)
   Genes: WP_002356761.1

25. 3-Methylsalicylaldehyde: NAD+ Oxidoreductase (MSALDOR)
   H2O + 2-Hydroxy-3-methylbenzaldehyde + NAD+ ⇌ 3-Methylsalicylate + 2 H+ + NADH  (cytosol)
   Genes: WP_002381968.1 or EFM7_RS12115

26. 1-Naphthaldehyde: NAD+ Oxidoreductase (NPTHALDOR)
   1-Naphthaldehyde + H2O + NAD+ ⇌ alpha-Naphthoic acid + 2 H+ + NADH  (cytosol)
   Genes: WP_002381968.1 or EFM7_RS12115

27. 2-Naphthaldehyde: NAD+ Oxidoreductase (NPTHLTOR)
   2-Naphthaldehyde + H2O + NAD+ ⇌ beta-Naphthoic acid + 2 H+ + NADH  (cytosol)
   Genes: WP_002381968.1 or EFM7_RS12115

28. 2-phenyl-1,3-propanediol monocarbamate:NAD+ oxidoreductase (PPDMCOR)
   2-Phenyl-1,3-propanediol monocarbamate + NAD+ ⇌ 3-Carbamoyl-2-phenylpropionaldehyde + H+ + NADH  (cytosol)
   Genes: EFM7_RS12660 or WP_002359028.1 or EFM7_RS05640 or WP_002413867.1 or EFM7_RS08435 or WP_002382342.1

29. ATP:streptomycin 6-phosphotransferase (SMCNPT)
   ATP + Streptomycin ⇌ ADP + Streptomycin 6-phosphate  (cytosol)
   Genes: EFM7_RS09265 or WP_002355594.1

30. trans-3-Chloro-2-propene-1-ol:NAD+ oxidoreductase (TCLPOR)
   NAD+ + trans-3-Chloro-2-propene-1-ol ⇌ H+ + NADH + trans-3-Chloroallyl aldehyde  (cytosol)
   Genes: WP_002413867.1 or WP_002382342.1 or EFM7_RS08435 or EFM7_RS12660 or WP_002359028.1 or EFM7_RS05640

31. trans-1,2-dihydrobenzene-1,2-diol:NADP+ oxidoreductase (TDHBDOR)
   NADP+ + trans-1,2-Dihydrobenzene-1,2-diol ⇌ Catechol + 2 H+ + NADPH  (cytosol)
   Genes: WP_002413604.1

32. 6-thioinosine 5-monophosphate:NAD+ oxidoreductase (TIMNPOR)
   6-Thioinosine 5-monophosphate + H2O + NAD+ ⇌ 6-Thioxanthine 5-monophosphate + H+ + NADH  (cytosol)
   Genes: WP_002355966.1

33. ATP:viomycin O-phosphotransferase (VMCNPT)
   ATP + Viomycin ⇌ ADP + H+ + O-Phosphoviomycin  (cytosol)
   Genes: WP_002356498.1 or WP_002356519.1 or WP_002387466.1 or EFM7_RS11485 or WP_002355572.1